Pentose and glucuronate interconversions in Lactobacillus crispatus
Subsystem of Lactobacillus crispatus strain 240_LCRI (Tjmoutinho/Lactobacillus), a genome-scale metabolic model of Lactobacillus crispatus. It holds 7 reactions and 7 genes.
The model file names no subsystems; reactions are grouped by the subsystem or pathway that their identifiers have in BiGG, VMH, KEGG or MetaCyc, so a group may be only a fragment of its pathway.

1. D-xylose aldose-ketose-isomerase (rxn01044_c), EC 5.3.1.5
   Xylose ⇌ D-Lyxulose  (cytosol)
   Genes: 47770_._25_._peg_._1176

2. UTP:alpha-D-glucose-1-phosphate uridylyltransferase (rxn00213_c), EC 2.7.7.9
   UTP + Glucose-1-phosphate ⇌ PPi + UDP-glucose  (cytosol)
   Genes: 47770_._25_._peg_._646

3. rxn05122 (rxn05122_c), EC 3.2.1.67
   H2O + Digalacturonate ⇌ 2 D-Galacturonate  (cytosol)
   Genes: 47770_._25_._peg_._888

4. L-ribulose-5-phosphate 3-epimerase (rxn02321_c), EC 5.-.-.-, 5.1.3.1, 5.1.3.22
   L-ribulose-5-phosphate ⇌ L-Xylulose 5-phosphate  (cytosol)
   Genes: 47770_._25_._peg_._1113

5. L-Arabitol:NADP+ 1-oxidoreductase (rxn01291_c), EC 1.1.1.21
   NADP + L-Lyxitol ⇌ NADPH + H+ + L-Arabinose  (cytosol)
   Genes: 47770_._25_._peg_._1097

6. L-Arabinose aldose-ketose-isomerase (rxn01292_c), EC 5.3.1.4
   L-Arabinose ⇌ L-Ribulose  (cytosol)
   Genes: 47770_._25_._peg_._1170

7. L-xylulose 1-phosphate glycolaldehyde-lyase (glycerone-phosphate-forming) (rxn01308_c), EC 4.1.2.19
   L-Xylulose 1-phosphate ⇌ Glycerone-phosphate + Glycolaldehyde  (cytosol)
   Genes: 47770_._25_._peg_._661